Cardiolipin Biosynthesis CL(18:1(9Z)/20:3(11Z,14Z,17Z)/14:0/20:3(11Z,14Z,17Z)) (PW298411)

Organism: Mus musculus
Category: Metabolic
Propagated by homology from PW217040

Description
Cardiolipin (CL) is an important component of the inner mitochondrial membrane where it constitutes about 20% of the total lipid composition. It is essential for the optimal function of numerous enzymes that are involved in mitochondrial energy metabolism (Wikipedia). Cardiolipin biosynthesis occurs mainly in the mitochondria, but there also exists an alternative synthesis route for CDP-diacylglycerol that takes place in the endoplasmic reticulum. This second route may supplement this pathway. All membrane-localized enzymes are coloured dark green in the image. First, dihydroxyacetone phosphate (or glycerone phosphate) from glycolysis is used by the cytosolic enzyme glycerol-3-phosphate dehydrogenase [NAD(+)] to synthesize sn-glycerol 3-phosphate. Second, the mitochondrial outer membrane enzyme glycerol-3-phosphate acyltransferase esterifies an acyl-group to the sn-1 position of sn-glycerol 3-phosphate to form 1-acyl-sn-glycerol 3-phosphate (lysophosphatidic acid or LPA). Third, the enzyme 1-acyl-sn-glycerol-3-phosphate acyltransferase converts LPA into phosphatidic acid (PA or 1,2-diacyl-sn-glycerol 3-phosphate) by esterifying an acyl-group to the sn-2 position of the glycerol backbone. PA is then transferred to the inner mitochondrial membrane to continue cardiolipin synthesis. Fourth, magnesium-dependent phosphatidate cytidylyltransferase catalyzes the conversion of PA into CDP-diacylglycerol. Fifth, CDP-diacylglycerol--glycerol-3-phosphate 3-phosphatidyltransferase synthesizes phosphatidylglycerophosphate (PGP). Sixth, phosphatidylglycerophosphatase and protein-tyrosine phosphatase dephosphorylates PGP to form phosphatidylglycerol (PG). Last, cardiolipin synthase catalyzes the synthesis of cardiolipin by transferring a phosphatidyl group from a second CDP-diacylglycerol to PG. It requires a divalent metal cation cofactor.

Reactions among these elements
1. Dihydroxyacetone phosphate + NADH => Glycerol 3-phosphate + NAD; catalyst: Glycerol-3-phosphate dehydrogenase [NAD(+)], cytoplasmic (Gpd1)
2. Oleoyl-CoA + Glycerol 3-phosphate => Coenzyme A + LysoPA(18:1(9Z)/0:0); catalyst: Glycerol-3-phosphate acyltransferase (Gpam), glycerol-3-phosphate acyltransferase

Proteins
Glycerol-3-phosphate dehydrogenase [NAD(+)], cytoplasmic (Gpd1, P13707); Glycerol-3-phosphate dehydrogenase [NAD(+)], cytoplasmic (Gpd1, Q5DTS5); 1-Acyl-sn-glycerol-3-phosphate acyltransferase epsilon (Agpat5, Q9D1E8); 1-acyl-sn-glycerol-3-phosphate acyltransferase epsilon (Agpat5, Q8CGN6); Phosphatidate cytidylyltransferase 2 (Cds2, Q99L43); Phosphatidate cytidylyltransferase 2 (Cds2, Q6NSU1); CDP-diacylglycerol--glycerol-3-phosphate 3-phosphatidyltransferase, mitochondrial (Pgs1, Q8BHF7); CDP-diacylglycerol--glycerol-3-phosphate 3-phosphatidyltransferase, mitochondrial (Pgs1, Q8R4R7); Phosphatidylglycerophosphatase and protein-tyrosine phosphatase 1 (Ptpmt1, Q66GT5); Phosphatidylglycerophosphatase and protein-tyrosine phosphatase 1 (Ptpmt1, Q9D622); Glycerol-3-phosphate acyltransferase; Cardiolipin synthase

Genes in the diagram
Gpam, Crls1

Metabolites
Coenzyme A; Cytidine monophosphate; Cytidine triphosphate; Dihydroxyacetone phosphate; Eicosatrienoyl-CoA; Glycerol 3-phosphate; Hydrogen Ion; LysoPA(18:1(9Z)/0:0); NAD; NADH; Oleoyl-CoA; PG(16:0/16:0); Phosphate; Pyrophosphate; Water